Transport, periplasmatic in Escherichia coli PA28 (part 5 of 6)
Subsystem of AGORA2 Escherichia coli PA28, a genome-scale metabolic model of Escherichia coli PA28, version 2.01. It holds 1132 reactions.

reaction | equation | compartment | EC | gene rule | PMID
mannitol transport via PEP:Pyr PTS, periplasmatic | D-Mannitol [periplasm] + Phosphoenolpyruvate [cytosol] → D-Mannitol 1-phosphate [cytosol] + Pyruvate [cytosol] | several | - | - | -
3-(n-Morpholino)Propanesulfonic Acid diffusion extracellular to periplasm | 3-(n-Morpholino)Propanesulfonic Acid [extracellular space] ⇌ 3-(n-Morpholino)Propanesulfonic Acid [periplasm] | several | - | - | -
MOPS transport via ABC system, periplasmatic | ATP [cytosol] + H2O [cytosol] + 3-(n-Morpholino)Propanesulfonic Acid [periplasm] → ADP [cytosol] + H+ [cytosol] + 3-(n-Morpholino)Propanesulfonic Acid [cytosol] + phosphate [cytosol] | several | - | - | -
Menaquinone 7 secretion, periplasmatic | Menaquinone 7 [cytosol] → Menaquinone 7 [periplasm] | several | - | - | -
Menaquinone 7 diffusion extracellular to periplasm | Menaquinone 7 [extracellular space] ⇌ Menaquinone 7 [periplasm] | several | - | - | -
Morphine 3-Glucuronide diffusion extracellular to periplasm | Morphine 3-Glucuronide [extracellular space] ⇌ Morphine 3-Glucuronide [periplasm] | several | - | - | -
Glucuronate transport in via proton symport Morphine 3-Glucuronide, periplasmatic | H+ [periplasm] + Morphine 3-Glucuronide [periplasm] → H+ [cytosol] + Morphine 3-Glucuronide [cytosol] | several | - | - | -
Morphine 6-Glucuronide diffusion extracellular to periplasm | Morphine 6-Glucuronide [extracellular space] ⇌ Morphine 6-Glucuronide [periplasm] | several | - | - | -
Glucuronate transport in via proton symport Morphine 6-Glucuronide, periplasmatic | H+ [periplasm] + Morphine 6-Glucuronide [periplasm] → H+ [cytosol] + Morphine 6-Glucuronide [cytosol] | several | - | - | -
beta-glucuronidase reaction product export Morphine, periplasmatic | Morphine [cytosol] → Morphine [periplasm] | several | - | - | -
Morphine diffusion extracellular to periplasm | Morphine [extracellular space] ⇌ Morphine [periplasm] | several | - | - | -
methanesulfonate diffusion extracellular to periplasm | methanesulfonate [extracellular space] ⇌ methanesulfonate [periplasm] | several | - | - | -
methanesulfonate transport via ABC system (periplasm), periplasmatic | ATP [cytosol] + H2O [cytosol] + methanesulfonate [periplasm] → ADP [cytosol] + H+ [cytosol] + methanesulfonate [cytosol] + phosphate [cytosol] | several | - | - | -
Transport of Thf, Extracellular , periplasmatic | 5-Methyltetrahydrofolate [cytosol] → 5-Methyltetrahydrofolate [periplasm] | several | - | - | -
Metronidazole Beta-D-Glucuronide diffusion extracellular to periplasm | Metronidazole Beta-D-Glucuronide [extracellular space] ⇌ Metronidazole Beta-D-Glucuronide [periplasm] | several | - | - | -
Glucuronate transport in via proton symport Metronidazole Beta-D-Glucuronide, periplasmatic | H+ [periplasm] + Metronidazole Beta-D-Glucuronide [periplasm] → H+ [cytosol] + Metronidazole Beta-D-Glucuronide [cytosol] | several | - | - | -
beta-glucuronidase reaction product export Metronidazole, periplasmatic | Metronidazole [cytosol] → Metronidazole [periplasm] | several | - | - | -
Metronidazole diffusion extracellular to periplasm | Metronidazole [extracellular space] ⇌ Metronidazole [periplasm] | several | - | - | -
Sodium diffusion extracellular to periplasm | Sodium [extracellular space] ⇌ Sodium [periplasm] | several | - | - | -
Nicotinic acid transport by proton symport reversible, periplasmatic | H+ [cytosol] + Nicotinate [cytosol] ⇌ H+ [periplasm] + Nicotinate [periplasm] | several | - | - | -
Nicotinate diffusion extracellular to periplasm | Nicotinate [extracellular space] ⇌ Nicotinate [periplasm] | several | - | - | -
Sodium Proton Antiporter (H:Na Is 1:1), periplasmatic | H+ [periplasm] + Sodium [cytosol] ⇌ H+ [cytosol] + Sodium [periplasm] | several | - | - | -
Nicotinamide transport by proton symport reversible, periplasmatic | H+ [cytosol] + Nicotinamide [cytosol] ⇌ H+ [periplasm] + Nicotinamide [periplasm] | several | - | - | -
Nicotinamide diffusion extracellular to periplasm | Nicotinamide [extracellular space] ⇌ Nicotinamide [periplasm] | several | - | - | -
Nitrosochloramphenicol diffusion extracellular to periplasm | Nitrosochloramphenicol [extracellular space] ⇌ Nitrosochloramphenicol [periplasm] | several | - | - | -
Transport of Ammonium ion, periplasmatic | Ammonium [periplasm] ⇌ Ammonium [cytosol] | several | - | - | -
Ammonium diffusion extracellular to periplasm | Ammonium [extracellular space] ⇌ Ammonium [periplasm] | several | - | - | -
NMN diffusion extracellular to periplasm | NMN [extracellular space] ⇌ NMN [periplasm] | several | - | - | -
NMN permease, periplasmatic | NMN [periplasm] → NMN [cytosol] | several | - | - | -
Nitrite diffusion extracellular to periplasm | Nitrite [extracellular space] ⇌ Nitrite [periplasm] | several | - | - | -
nitrite transport in via proton symport, irreversible, periplasmatic | H+ [periplasm] + Nitrite [periplasm] → H+ [cytosol] + Nitrite [cytosol] | several | - | - | -
nitrate transport in via nitrite antiport, periplasmatic | Nitrite [cytosol] + Nitrate [periplasm] → Nitrite [periplasm] + Nitrate [cytosol] | several | - | - | -
Nitrate diffusion extracellular to periplasm | Nitrate [extracellular space] ⇌ Nitrate [periplasm] | several | - | - | -
nitrate transport via ABC system, periplasmatic | ATP [cytosol] + H2O [cytosol] + Nitrate [periplasm] → ADP [cytosol] + H+ [cytosol] + Nitrate [cytosol] + phosphate [cytosol] | several | 3.6.3.26 | - | -
Nisoldipine (M5) Glucuronide diffusion extracellular to periplasm | Nisoldipine (M5) Glucuronide [extracellular space] ⇌ Nisoldipine (M5) Glucuronide [periplasm] | several | - | - | -
Glucuronate transport in via proton symport Nisoldipine (M5) Glucuronide, periplasmatic | H+ [periplasm] + Nisoldipine (M5) Glucuronide [periplasm] → H+ [cytosol] + Nisoldipine (M5) Glucuronide [cytosol] | several | - | - | -
beta-glucuronidase reaction product export Nisoldipine (M5), periplasmatic | Nisoldipine (M5) [cytosol] → Nisoldipine (M5) [periplasm] | several | - | - | -
Nisoldipine (M5) diffusion extracellular to periplasm | Nisoldipine (M5) [extracellular space] ⇌ Nisoldipine (M5) [periplasm] | several | - | - | -
Norverapamil Glucuronide diffusion extracellular to periplasm | Norverapamil Glucuronide [extracellular space] ⇌ Norverapamil Glucuronide [periplasm] | several | - | - | -
Glucuronate transport in via proton symport Norverapamil Glucuronide, periplasmatic | H+ [periplasm] + Norverapamil Glucuronide [periplasm] → H+ [cytosol] + Norverapamil Glucuronide [cytosol] | several | - | - | -
Norverapamil diffusion extracellular to periplasm | Norverapamil [extracellular space] ⇌ Norverapamil [periplasm] | several | - | - | -
Nitrazepam, Benzalin, Neozepam diffusion extracellular to periplasm | Nitrazepam, Benzalin, Neozepam [extracellular space] ⇌ Nitrazepam, Benzalin, Neozepam [periplasm] | several | - | - | -
N-Hydroxylated Phenacetin Glucuronide diffusion extracellular to periplasm | N-Hydroxylated Phenacetin Glucuronide [extracellular space] ⇌ N-Hydroxylated Phenacetin Glucuronide [periplasm] | several | - | - | -
Glucuronate transport in via proton symport N-Hydroxylated Phenacetin Glucuronide, periplasmatic | N-Hydroxylated Phenacetin Glucuronide [periplasm] + H+ [periplasm] → N-Hydroxylated Phenacetin Glucuronide [cytosol] + H+ [cytosol] | several | - | - | -
beta-glucuronidase reaction product export N-Hydroxylated Phenacetin, periplasmatic | N-Hydroxylated Phenacetin [cytosol] → N-Hydroxylated Phenacetin [periplasm] | several | - | - | -
N-Hydroxylated Phenacetin diffusion extracellular to periplasm | N-Hydroxylated Phenacetin [extracellular space] ⇌ N-Hydroxylated Phenacetin [periplasm] | several | - | - | -
O2 transport in via diffusion, periplasmatic | O2 [periplasm] → O2 [cytosol] | several | - | - | -
O2 diffusion extracellular to periplasm | O2 [extracellular space] ⇌ O2 [periplasm] | several | - | - | -
octadecanoate (n-C18:0) diffusion extracellular to periplasm | octadecanoate (n-C18:0) [extracellular space] ⇌ octadecanoate (n-C18:0) [periplasm] | several | - | - | -
Octadecanoate transport via proton symport, periplasmatic | H+ [periplasm] + octadecanoate (n-C18:0) [periplasm] → H+ [cytosol] + octadecanoate (n-C18:0) [cytosol] | several | - | - | -
O-Desmethylepigalantamine Glucuronide diffusion extracellular to periplasm | O-Desmethylepigalantamine Glucuronide [extracellular space] ⇌ O-Desmethylepigalantamine Glucuronide [periplasm] | several | - | - | -
Glucuronate transport in via proton symport O-Desmethylepigalantamine Glucuronide, periplasmatic | H+ [periplasm] + O-Desmethylepigalantamine Glucuronide [periplasm] → H+ [cytosol] + O-Desmethylepigalantamine Glucuronide [cytosol] | several | - | - | -
beta-glucuronidase reaction product export O-Desmethylepigalantamine, periplasmatic | O-Desmethylepigalantamine [cytosol] → O-Desmethylepigalantamine [periplasm] | several | - | - | -
O-Desmethylepigalantamine diffusion extracellular to periplasm | O-Desmethylepigalantamine [extracellular space] ⇌ O-Desmethylepigalantamine [periplasm] | several | - | - | -
O-Desmethylgalantamine Glucuronide diffusion extracellular to periplasm | O-Desmethylgalantamine Glucuronide [extracellular space] ⇌ O-Desmethylgalantamine Glucuronide [periplasm] | several | - | - | -
Glucuronate transport in via proton symport O-Desmethylgalantamine Glucuronide, periplasmatic | H+ [periplasm] + O-Desmethylgalantamine Glucuronide [periplasm] → H+ [cytosol] + O-Desmethylgalantamine Glucuronide [cytosol] | several | - | - | -
beta-glucuronidase reaction product export O-Desmethylgalantamine, periplasmatic | O-Desmethylgalantamine [cytosol] → O-Desmethylgalantamine [periplasm] | several | - | - | -
O-Desmethylgalantamine diffusion extracellular to periplasm | O-Desmethylgalantamine [extracellular space] ⇌ O-Desmethylgalantamine [periplasm] | several | - | - | -
Etravarine Monohydroxylated Glucuronide (M7) diffusion extracellular to periplasm | Etravarine Monohydroxylated Glucuronide (M7) [extracellular space] ⇌ Etravarine Monohydroxylated Glucuronide (M7) [periplasm] | several | - | - | -
Glucuronate transport in via proton symport Etravarine Monohydroxylated Glucuronide (M7), periplasmatic | H+ [periplasm] + Etravarine Monohydroxylated Glucuronide (M7) [periplasm] → H+ [cytosol] + Etravarine Monohydroxylated Glucuronide (M7) [cytosol] | several | - | - | -
beta-glucuronidase reaction product export Etravarine Monohydroxylated (M1  M2  M3), periplasmatic | Etravarine Monohydroxylated (M1, M2, M3) [cytosol] → Etravarine Monohydroxylated (M1, M2, M3) [periplasm] | several | - | - | -
Etravarine Monohydroxylated (M1, M2, M3) diffusion extracellular to periplasm | Etravarine Monohydroxylated (M1, M2, M3) [extracellular space] ⇌ Etravarine Monohydroxylated (M1, M2, M3) [periplasm] | several | - | - | -
Phenobarbital O-Glucuronide diffusion extracellular to periplasm | Phenobarbital O-Glucuronide [extracellular space] ⇌ Phenobarbital O-Glucuronide [periplasm] | several | - | - | -
Glucuronate transport in via proton symport Phenobarbital O-Glucuronide, periplasmatic | H+ [periplasm] + Phenobarbital O-Glucuronide [periplasm] → H+ [cytosol] + Phenobarbital O-Glucuronide [cytosol] | several | - | - | -
beta-glucuronidase reaction product export P-Hydroxyphenobarbital, periplasmatic | P-Hydroxyphenobarbital [cytosol] → P-Hydroxyphenobarbital [periplasm] | several | - | - | -
P-Hydroxyphenobarbital diffusion extracellular to periplasm | P-Hydroxyphenobarbital [extracellular space] ⇌ P-Hydroxyphenobarbital [periplasm] | several | - | - | -
phenylacetate diffusion extracellular to periplasm | phenylacetate [extracellular space] ⇌ phenylacetate [periplasm] | several | - | - | -
phenylacetate transport in via proton symporter, periplasmatic | H+ [periplasm] + phenylacetate [periplasm] ⇌ H+ [cytosol] + phenylacetate [cytosol] | several | - | - | -
Lead diffusion extracellular to periplasm | Lead [extracellular space] ⇌ Lead [periplasm] | several | - | - | -
Lead (Pb+2) ABC transporter, periplasmatic | ATP [cytosol] + H2O [cytosol] + Lead [cytosol] → ADP [cytosol] + H+ [cytosol] + Lead [periplasm] + phosphate [cytosol] | several | - | - | -
p-Cresol diffusion extracellular to periplasm | p-Cresol [extracellular space] ⇌ p-Cresol [periplasm] | several | - | - | -
p-cresol transport via proton symport, periplasmatic | H+ [periplasm] + p-Cresol [periplasm] ⇌ H+ [cytosol] + p-Cresol [cytosol] | several | - | - | -
Protoheme diffusion extracellular to periplasm | Protoheme [extracellular space] ⇌ Protoheme [periplasm] | several | - | - | -
Heme transport via ABC system, periplasmatic | ATP [cytosol] + H2O [cytosol] + Protoheme [periplasm] → ADP [cytosol] + H+ [cytosol] + Protoheme [cytosol] + phosphate [cytosol] | several | - | - | -
L-phenylalanine diffusion extracellular to periplasm | L-phenylalanine [extracellular space] ⇌ L-phenylalanine [periplasm] | several | - | - | -
L-phenylalanine transport via proton symport, periplasmatic | H+ [periplasm] + L-phenylalanine [periplasm] → H+ [cytosol] + L-phenylalanine [cytosol] | several | - | - | -
Transport of L-Phenylalanine  via Diffusion, periplasmatic | L-phenylalanine [periplasm] ⇌ L-phenylalanine [cytosol] | several | - | - | -
3-(3-Hydroxyphenyl)Propionate Glucuronide diffusion extracellular to periplasm | 3-(3-Hydroxyphenyl)Propionate Glucuronide [extracellular space] ⇌ 3-(3-Hydroxyphenyl)Propionate Glucuronide [periplasm] | several | - | - | -
Glucuronate transport in via proton symport 3-(3-Hydroxyphenyl)Propionate Glucuronide, periplasmatic | H+ [periplasm] + 3-(3-Hydroxyphenyl)Propionate Glucuronide [periplasm] → H+ [cytosol] + 3-(3-Hydroxyphenyl)Propionate Glucuronide [cytosol] | several | - | - | -
beta-glucuronidase reaction product export 3-(3-hydroxyphenyl)propionate, periplasmatic | p-hydroxyphenylpropionic acid [cytosol] → p-hydroxyphenylpropionic acid [periplasm] | several | - | - | -
p-hydroxyphenylpropionic acid diffusion extracellular to periplasm | p-hydroxyphenylpropionic acid [extracellular space] ⇌ p-hydroxyphenylpropionic acid [periplasm] | several | - | - | -
Phenacetin Glucuronide diffusion extracellular to periplasm | Phenacetin Glucuronide [extracellular space] ⇌ Phenacetin Glucuronide [periplasm] | several | - | - | -
Glucuronate transport in via proton symport Phenacetin Glucuronide, periplasmatic | H+ [periplasm] + Phenacetin Glucuronide [periplasm] → H+ [cytosol] + Phenacetin Glucuronide [cytosol] | several | - | - | -
Pimelate diffusion extracellular to periplasm | Pimelate [extracellular space] ⇌ Pimelate [periplasm] | several | - | - | -
pimelate transport via diffusion, reversible, periplasmatic | Pimelate [periplasm] ⇌ Pimelate [cytosol] | several | - | - | -
phosphate transport via ABC system, periplasmatic | ATP [cytosol] + H2O [cytosol] + phosphate [periplasm] → ADP [cytosol] + H+ [cytosol] + 2 phosphate [cytosol] | several | - | - | -
PIt6b irreversible, periplasmatic | H+ [periplasm] + phosphate [periplasm] → H+ [cytosol] + phosphate [cytosol] | several | - | - | -
PIt7ir, periplasmatic | 3 Sodium [periplasm] + phosphate [periplasm] → 3 Sodium [cytosol] + phosphate [cytosol] | several | - | - | -
hydrogenphosphate diffusion extracellular to periplasm | phosphate [extracellular space] ⇌ phosphate [periplasm] | several | - | - | -
(R)-Pantothenate diffusion extracellular to periplasm | (R)-Pantothenate [extracellular space] ⇌ (R)-Pantothenate [periplasm] | several | - | - | -
Pantothenate sodium symporter, periplasmatic | Sodium [periplasm] + (R)-Pantothenate [periplasm] → Sodium [cytosol] + (R)-Pantothenate [cytosol] | several | - | - | -
Propionate transport via proton symport reversible, periplasmatic | H+ [cytosol] + Propionate [cytosol] ⇌ H+ [periplasm] + Propionate [periplasm] | several | - | - | -
propionate diffusion extracellular to periplasm | Propionate [extracellular space] ⇌ Propionate [periplasm] | several | - | - | -
Diphosphate export via proton symport, periplasmatic | H+ [cytosol] + Diphosphate [cytosol] → H+ [periplasm] + Diphosphate [periplasm] | several | - | - | -
Diphosphate diffusion extracellular to periplasm | Diphosphate [extracellular space] ⇌ Diphosphate [periplasm] | several | - | - | -
Phenylpropanoate diffusion extracellular to periplasm | Phenylpropanoate [extracellular space] ⇌ Phenylpropanoate [periplasm] | several | - | - | -
3-phenylpropionate transport via proton symport, reversible, periplasmatic | H+ [periplasm] + Phenylpropanoate [periplasm] ⇌ H+ [cytosol] + Phenylpropanoate [cytosol] | several | - | - | -
Probenecid Acyl Beta-D-Glucuronide diffusion extracellular to periplasm | Probenecid Acyl Beta-D-Glucuronide [extracellular space] ⇌ Probenecid Acyl Beta-D-Glucuronide [periplasm] | several | - | - | -
Glucuronate transport in via proton symport Probenecid Acyl Beta-D-Glucuronide, periplasmatic | H+ [periplasm] + Probenecid Acyl Beta-D-Glucuronide [periplasm] → H+ [cytosol] + Probenecid Acyl Beta-D-Glucuronide [cytosol] | several | - | - | -
beta-glucuronidase reaction product export Probenecid, periplasmatic | Probenecid [cytosol] → Probenecid [periplasm] | several | - | - | -
Probenecid diffusion extracellular to periplasm | Probenecid [extracellular space] ⇌ Probenecid [periplasm] | several | - | - | -
Prontosil Glucuronide diffusion extracellular to periplasm | Prontosil Glucuronide [extracellular space] ⇌ Prontosil Glucuronide [periplasm] | several | - | - | -
Glucuronate transport in via proton symport Prontosil Glucuronide, periplasmatic | H+ [periplasm] + Prontosil Glucuronide [periplasm] → H+ [cytosol] + Prontosil Glucuronide [cytosol] | several | - | - | -
beta-glucuronidase reaction product export Prontosil, periplasmatic | Prontosil [cytosol] → Prontosil [periplasm] | several | - | - | -
Prontosil diffusion extracellular to periplasm | Prontosil [extracellular space] ⇌ Prontosil [periplasm] | several | - | - | -
Propranolol Glucuronide diffusion extracellular to periplasm | Propranolol Glucuronide [extracellular space] ⇌ Propranolol Glucuronide [periplasm] | several | - | - | -
Glucuronate transport in via proton symport Propranolol Glucuronide, periplasmatic | H+ [periplasm] + Propranolol Glucuronide [periplasm] → H+ [cytosol] + Propranolol Glucuronide [cytosol] | several | - | - | -
beta-glucuronidase reaction product export Propranolol, periplasmatic | Propranolol [cytosol] → Propranolol [periplasm] | several | - | - | -
Propranolol diffusion extracellular to periplasm | Propranolol [extracellular space] ⇌ Propranolol [periplasm] | several | - | - | -
L-proline diffusion extracellular to periplasm | L-proline [extracellular space] ⇌ L-proline [periplasm] | several | - | - | -
Transport of Proline via Pat4, periplasmatic | L-proline [periplasm] ⇌ L-proline [cytosol] | several | - | - | -
L-proline transport via ABC system, periplasmatic | ATP [cytosol] + H2O [cytosol] + L-proline [periplasm] → ADP [cytosol] + H+ [cytosol] + phosphate [cytosol] + L-proline [cytosol] | several | - | - | -
L proline transport in via proton symport, periplasmatic | H+ [periplasm] + L-proline [periplasm] → H+ [cytosol] + L-proline [cytosol] | several | - | - | -
Na+/Proline-L Symporter, periplasmatic | Sodium [periplasm] + L-proline [periplasm] → Sodium [cytosol] + L-proline [cytosol] | several | - | - | -
Paroxetine Mii Glucuronide diffusion extracellular to periplasm | Paroxetine Mii Glucuronide [extracellular space] ⇌ Paroxetine Mii Glucuronide [periplasm] | several | - | - | -
Glucuronate transport in via proton symport Paroxetine Mii Glucuronide, periplasmatic | H+ [periplasm] + Paroxetine Mii Glucuronide [periplasm] → H+ [cytosol] + Paroxetine Mii Glucuronide [cytosol] | several | - | - | -
beta-glucuronidase reaction product export Paroxetine Mii, periplasmatic | Paroxetine Mii [cytosol] → Paroxetine Mii [periplasm] | several | - | - | -
Paroxetine Mii diffusion extracellular to periplasm | Paroxetine Mii [extracellular space] ⇌ Paroxetine Mii [periplasm] | several | - | - | -
Paroxetine Mi Glucuronide diffusion extracellular to periplasm | Paroxetine Mi Glucuronide [extracellular space] ⇌ Paroxetine Mi Glucuronide [periplasm] | several | - | - | -
Glucuronate transport in via proton symport Paroxetine Mi Glucuronide, periplasmatic | H+ [periplasm] + Paroxetine Mi Glucuronide [periplasm] → H+ [cytosol] + Paroxetine Mi Glucuronide [cytosol] | several | - | - | -
beta-glucuronidase reaction product export Paroxetine Mi, periplasmatic | Paroxetine Mi [cytosol] → Paroxetine Mi [periplasm] | several | - | - | -
Paroxetine Mi diffusion extracellular to periplasm | Paroxetine Mi [extracellular space] ⇌ Paroxetine Mi [periplasm] | several | - | - | -
pitavastatin-glucuronide diffusion extracellular to periplasm | pitavastatin-glucuronide [extracellular space] ⇌ pitavastatin-glucuronide [periplasm] | several | - | - | -
Glucuronate transport in via proton symport pitavastatin-glucuronide, periplasmatic | H+ [periplasm] + pitavastatin-glucuronide [periplasm] → H+ [cytosol] + pitavastatin-glucuronide [cytosol] | several | - | - | -
beta-glucuronidase reaction product export pitavastatin, periplasmatic | pitavastatin [cytosol] → pitavastatin [periplasm] | several | - | - | -
pitavastatin diffusion extracellular to periplasm | pitavastatin [extracellular space] ⇌ pitavastatin [periplasm] | several | - | - | -
pravastatin glucuronide diffusion extracellular to periplasm | pravastatin glucuronide [extracellular space] ⇌ pravastatin glucuronide [periplasm] | several | - | - | -
Glucuronate transport in via proton symport pravastatin glucuronide, periplasmatic | H+ [periplasm] + pravastatin glucuronide [periplasm] → H+ [cytosol] + pravastatin glucuronide [cytosol] | several | - | - | -
beta-glucuronidase reaction product export pravastatin, periplasmatic | pravastatin [cytosol] → pravastatin [periplasm] | several | - | - | -
pravastatin diffusion extracellular to periplasm | pravastatin [extracellular space] ⇌ pravastatin [periplasm] | several | - | - | -
Pyridoxamine diffusion extracellular to periplasm | Pyridoxamine [extracellular space] ⇌ Pyridoxamine [periplasm] | several | - | - | -
Pyridoxamine transport via ECF transporter, periplasmatic | ATP [cytosol] + H2O [cytosol] + Pyridoxamine [periplasm] → ADP [cytosol] + H+ [cytosol] + phosphate [cytosol] + Pyridoxamine [cytosol] | several | - | - | -
Pyridoxine diffusion extracellular to periplasm | Pyridoxine [extracellular space] ⇌ Pyridoxine [periplasm] | several | - | - | -
Pyridoxine transport via ECF transporter, periplasmatic | ATP [cytosol] + H2O [cytosol] + Pyridoxine [periplasm] → ADP [cytosol] + H+ [cytosol] + phosphate [cytosol] + Pyridoxine [cytosol] | several | - | - | -
Pyridoxal diffusion extracellular to periplasm | Pyridoxal [extracellular space] ⇌ Pyridoxal [periplasm] | several | - | - | -
Pyridoxal transport via ECF transporter, periplasmatic | ATP [cytosol] + H2O [cytosol] + Pyridoxal [periplasm] → ADP [cytosol] + H+ [cytosol] + phosphate [cytosol] + Pyridoxal [cytosol] | several | - | - | -
Ubiquinone-8 diffusion extracellular to periplasm | Ubiquinone-8 [extracellular space] ⇌ Ubiquinone-8 [periplasm] | several | - | - | -
Lactam N-Glucuronide Of R406 diffusion extracellular to periplasm | Lactam N-Glucuronide Of R406 [extracellular space] ⇌ Lactam N-Glucuronide Of R406 [periplasm] | several | - | - | -
Glucuronate transport in via proton symport Lactam N-Glucuronide Of R406, periplasmatic | H+ [periplasm] + Lactam N-Glucuronide Of R406 [periplasm] → H+ [cytosol] + Lactam N-Glucuronide Of R406 [cytosol] | several | - | - | -
beta-glucuronidase reaction product export R406, periplasmatic | R406 [cytosol] → R406 [periplasm] | several | - | - | -
R406 diffusion extracellular to periplasm | R406 [extracellular space] ⇌ R406 [periplasm] | several | - | - | -
Glucuronide R529 diffusion extracellular to periplasm | Glucuronide R529 [extracellular space] ⇌ Glucuronide R529 [periplasm] | several | - | - | -
Glucuronate transport in via proton symport Glucuronide R529, periplasmatic | H+ [periplasm] + Glucuronide R529 [periplasm] → H+ [cytosol] + Glucuronide R529 [cytosol] | several | - | - | -
beta-glucuronidase reaction product export R529, periplasmatic | R529 [cytosol] → R529 [periplasm] | several | - | - | -
R529 diffusion extracellular to periplasm | R529 [extracellular space] ⇌ R529 [periplasm] | several | - | - | -
R788 (Fostamatinib) diffusion extracellular to periplasm | R788 (Fostamatinib) [extracellular space] ⇌ R788 (Fostamatinib) [periplasm] | several | - | - | -
regorafenib-N-?î?Ö-glucuronide diffusion extracellular to periplasm | regorafenib-N-ß-glucuronide [extracellular space] ⇌ regorafenib-N-ß-glucuronide [periplasm] | several | - | - | -
Glucuronate transport in via proton symport regorafenib-glucuronide, periplasmatic | H+ [periplasm] + regorafenib-N-ß-glucuronide [periplasm] → H+ [cytosol] + regorafenib-N-ß-glucuronide [cytosol] | several | - | - | -
beta-glucuronidase reaction product export regorafenib, periplasmatic | Regorafenib [cytosol] → Regorafenib [periplasm] | several | - | - | -
Regorafenib diffusion extracellular to periplasm | Regorafenib [extracellular space] ⇌ Regorafenib [periplasm] | several | - | - | -
Repaglinide Acyl-Beta-D-Glucuronide diffusion extracellular to periplasm | Repaglinide Acyl-Beta-D-Glucuronide [extracellular space] ⇌ Repaglinide Acyl-Beta-D-Glucuronide [periplasm] | several | - | - | -
Glucuronate transport in via proton symport Repaglinide Acyl-Beta-D-Glucuronide, periplasmatic | H+ [periplasm] + Repaglinide Acyl-Beta-D-Glucuronide [periplasm] → H+ [cytosol] + Repaglinide Acyl-Beta-D-Glucuronide [cytosol] | several | - | - | -
beta-glucuronidase reaction product export Repaglinide, periplasmatic | Repaglinide [cytosol] → Repaglinide [periplasm] | several | - | - | -
Repaglinide diffusion extracellular to periplasm | Repaglinide [extracellular space] ⇌ Repaglinide [periplasm] | several | - | - | -
Riboflavin diffusion extracellular to periplasm | Riboflavin [extracellular space] ⇌ Riboflavin [periplasm] | several | - | - | -
riboflavin transport in via proton symport reversible, periplasmatic | H+ [periplasm] + Riboflavin [periplasm] ⇌ H+ [cytosol] + Riboflavin [cytosol] | several | - | - | -
D-ribose diffusion extracellular to periplasm | D-ribose [extracellular space] ⇌ D-ribose [periplasm] | several | - | - | -
D-ribose transport via ABC system, periplasmatic | ATP [cytosol] + H2O [cytosol] + D-ribose [periplasm] → ADP [cytosol] + H+ [cytosol] + phosphate [cytosol] + D-ribose [cytosol] | several | 3.6.3.17 | - | -
D-ribose transport out via ABC system, periplasmatic | ATP [cytosol] + H2O [cytosol] + D-ribose [cytosol] → ADP [cytosol] + H+ [cytosol] + phosphate [cytosol] + D-ribose [periplasm] | several | - | - | -
SKF 104557 Carbamyl Glucuronide diffusion extracellular to periplasm | SKF 104557 Carbamyl Glucuronide [extracellular space] ⇌ SKF 104557 Carbamyl Glucuronide [periplasm] | several | - | - | -
Glucuronate transport in via proton symport SKF 104557 Carbamyl Glucuronide, periplasmatic | H+ [periplasm] + SKF 104557 Carbamyl Glucuronide [periplasm] → H+ [cytosol] + SKF 104557 Carbamyl Glucuronide [cytosol] | several | - | - | -
beta-glucuronidase reaction product export SKF 104557  (N-Despropyl Ropinirole), periplasmatic | SKF 104557 (N-Despropyl Ropinirole) [cytosol] → SKF 104557 (N-Despropyl Ropinirole) [periplasm] | several | - | - | -
SKF 104557  (N-Despropyl Ropinirole) diffusion extracellular to periplasm | SKF 104557 (N-Despropyl Ropinirole) [extracellular space] ⇌ SKF 104557 (N-Despropyl Ropinirole) [periplasm] | several | - | - | -
SKF 96990 Glucuronide diffusion extracellular to periplasm | SKF 96990 Glucuronide [extracellular space] ⇌ SKF 96990 Glucuronide [periplasm] | several | - | - | -
Glucuronate transport in via proton symport SKF 96990 Glucuronide, periplasmatic | H+ [periplasm] + SKF 96990 Glucuronide [periplasm] → H+ [cytosol] + SKF 96990 Glucuronide [cytosol] | several | - | - | -
beta-glucuronidase reaction product export SKF 96990, periplasmatic | SKF 96990 [cytosol] → SKF 96990 [periplasm] | several | - | - | -
SKF 96990 diffusion extracellular to periplasm | SKF 96990 [extracellular space] ⇌ SKF 96990 [periplasm] | several | - | - | -
SKF 89124 Glucuronide diffusion extracellular to periplasm | SKF 89124 Glucuronide [extracellular space] ⇌ SKF 89124 Glucuronide [periplasm] | several | - | - | -
Glucuronate transport in via proton symport SKF 89124 Glucuronide, periplasmatic | H+ [periplasm] + SKF 89124 Glucuronide [periplasm] → H+ [cytosol] + SKF 89124 Glucuronide [cytosol] | several | - | - | -
beta-glucuronidase reaction product export Hydroxy Ropinirole, periplasmatic | Hydroxy Ropinirole [cytosol] → Hydroxy Ropinirole [periplasm] | several | - | - | -
Hydroxy Ropinirole diffusion extracellular to periplasm | Hydroxy Ropinirole [extracellular space] ⇌ Hydroxy Ropinirole [periplasm] | several | - | - | -
rosuvastatin-glucuronide diffusion extracellular to periplasm | rosuvastatin-glucuronide [extracellular space] ⇌ rosuvastatin-glucuronide [periplasm] | several | - | - | -
Glucuronate transport in via proton symport rosuvastatin-glucuronide, periplasmatic | H+ [periplasm] + rosuvastatin-glucuronide [periplasm] → H+ [cytosol] + rosuvastatin-glucuronide [cytosol] | several | - | - | -
beta-glucuronidase reaction product export rosuvastatin, periplasmatic | rosuvastatin [cytosol] → rosuvastatin [periplasm] | several | - | - | -
rosuvastatin diffusion extracellular to periplasm | rosuvastatin [extracellular space] ⇌ rosuvastatin [periplasm] | several | - | - | -
R-6-Hydroxywarfarin Glucuronate diffusion extracellular to periplasm | R-6-Hydroxywarfarin Glucuronate [extracellular space] ⇌ R-6-Hydroxywarfarin Glucuronate [periplasm] | several | - | - | -
Glucuronate transport in via proton symport R-6-Hydroxywarfarin Glucuronate, periplasmatic | R-6-Hydroxywarfarin Glucuronate [periplasm] + H+ [periplasm] → R-6-Hydroxywarfarin Glucuronate [cytosol] + H+ [cytosol] | several | - | - | -
beta-glucuronidase reaction product export R-6-Hydroxywarfarin, periplasmatic | R-6-Hydroxywarfarin [cytosol] → R-6-Hydroxywarfarin [periplasm] | several | - | - | -
R-6-Hydroxywarfarin diffusion extracellular to periplasm | R-6-Hydroxywarfarin [extracellular space] ⇌ R-6-Hydroxywarfarin [periplasm] | several | - | - | -
R-7-Hydroxy Warfarin Glucuronate diffusion extracellular to periplasm | R-7-Hydroxy Warfarin Glucuronate [extracellular space] ⇌ R-7-Hydroxy Warfarin Glucuronate [periplasm] | several | - | - | -
Glucuronate transport in via proton symport R-7-Hydroxy Warfarin Glucuronate, periplasmatic | R-7-Hydroxy Warfarin Glucuronate [periplasm] + H+ [periplasm] → R-7-Hydroxy Warfarin Glucuronate [cytosol] + H+ [cytosol] | several | - | - | -
beta-glucuronidase reaction product export R-7-Hydroxywarfarin, periplasmatic | R-7-Hydroxywarfarin [cytosol] → R-7-Hydroxywarfarin [periplasm] | several | - | - | -
R-7-Hydroxywarfarin diffusion extracellular to periplasm | R-7-Hydroxywarfarin [extracellular space] ⇌ R-7-Hydroxywarfarin [periplasm] | several | - | - | -
R-8-Hydroxywarfarin Glucuronate diffusion extracellular to periplasm | R-8-Hydroxywarfarin Glucuronate [extracellular space] ⇌ R-8-Hydroxywarfarin Glucuronate [periplasm] | several | - | - | -
Glucuronate transport in via proton symport R-8-Hydroxywarfarin Glucuronate, periplasmatic | R-8-Hydroxywarfarin Glucuronate [periplasm] + H+ [periplasm] → R-8-Hydroxywarfarin Glucuronate [cytosol] + H+ [cytosol] | several | - | - | -
beta-glucuronidase reaction product export R-8-Hydroxywarfarin, periplasmatic | R-8-Hydroxywarfarin [cytosol] → R-8-Hydroxywarfarin [periplasm] | several | - | - | -
R-8-Hydroxywarfarin diffusion extracellular to periplasm | R-8-Hydroxywarfarin [extracellular space] ⇌ R-8-Hydroxywarfarin [periplasm] | several | - | - | -
Salicin diffusion extracellular to periplasm | Salicin [extracellular space] ⇌ Salicin [periplasm] | several | - | - | -
salicin transport via PEP:Pyr PTS, periplasmatic | Phosphoenolpyruvate [cytosol] + Salicin [periplasm] → Pyruvate [cytosol] + Salicin 6-phosphate [cytosol] | several | - | - | -
D-glucitol diffusion extracellular to periplasm | D-glucitol [extracellular space] ⇌ D-glucitol [periplasm] | several | - | - | -
D sorbitol transport via PEPPyr PTS, periplasmatic | Phosphoenolpyruvate [cytosol] + D-glucitol [periplasm] → Pyruvate [cytosol] + D-Sorbitol 6-phosphate [cytosol] | several | - | - | -
beta-glucuronidase reaction product export Sb-611855 (Intermediate Of M3), periplasmatic | Sb-611855 (Intermediate Of M3) [cytosol] → Sb-611855 (Intermediate Of M3) [periplasm] | several | - | - | -
Sb-611855 (Intermediate Of M3) diffusion extracellular to periplasm | Sb-611855 (Intermediate Of M3) [extracellular space] ⇌ Sb-611855 (Intermediate Of M3) [periplasm] | several | - | - | -
beta-glucuronidase reaction product export Sb_Y (Intermediate Of M4), periplasmatic | Sb_Y (Intermediate Of M4) [cytosol] → Sb_Y (Intermediate Of M4) [periplasm] | several | - | - | -
Sb_Y (Intermediate Of M4) diffusion extracellular to periplasm | Sb_Y (Intermediate Of M4) [extracellular space] ⇌ Sb_Y (Intermediate Of M4) [periplasm] | several | - | - | -
SCH 488128 diffusion extracellular to periplasm | SCH 488128 [extracellular space] ⇌ SCH 488128 [periplasm] | several | - | - | -
Glucuronate transport in via proton symport SCH 488128, periplasmatic | H+ [periplasm] + SCH 488128 [periplasm] → H+ [cytosol] + SCH 488128 [cytosol] | several | - | - | -